# Metabolic pathways - Campylobacter fetus subsp. fetus 82-40 (part 2 of 5)
KEGG pathway cff01100
Organism: Campylobacter fetus subsp. fetus 82-40 (Prokaryotes > Bacteria > Campylobacterota > Campylobacter)
Genes are placed on KEGG's reference pathway by orthology. The organism may not use every step.

## UDP-MurNAc biosynthesis, Fru-6P => UDP-MurNAc (module M00995, complete in this genome)
3) alpha-D-Glucosamine 1-phosphate <=> N-Acetyl-alpha-D-glucosamine 1-phosphate. Acetyl-CoA + alpha-D-Glucosamine 1-phosphate <=> CoA + N-Acetyl-alpha-D-glucosamine 1-phosphate (R05332, EC 2.3.1.157). Catalysed by bifunctional UDP-N-acetylglucosamine pyrophosphorylase / glucosamine-1-phosphate N-acetyltransferase: CFF8240_0753.
4) N-Acetyl-alpha-D-glucosamine 1-phosphate <=> UDP-N-acetyl-alpha-D-glucosamine. UTP + N-Acetyl-alpha-D-glucosamine 1-phosphate <=> Diphosphate + UDP-N-acetyl-alpha-D-glucosamine (R00416, EC 2.7.7.23). Catalysed by bifunctional UDP-N-acetylglucosamine pyrophosphorylase / glucosamine-1-phosphate N-acetyltransferase: CFF8240_0753.
5) UDP-N-acetyl-alpha-D-glucosamine <=> UDP-N-acetyl-3-(1-carboxyvinyl)-D-glucosamine. Phosphoenolpyruvate + UDP-N-acetyl-alpha-D-glucosamine <=> UDP-N-acetyl-3-(1-carboxyvinyl)-D-glucosamine + Orthophosphate (R00660, EC 2.5.1.7). Catalysed by UDP-N-acetylglucosamine 1-carboxyvinyltransferase: murA (CFF8240_0888).
6) UDP-N-acetyl-3-(1-carboxyvinyl)-D-glucosamine <=> UDP-N-acetylmuramate. UDP-N-acetylmuramate + NAD+ <=> UDP-N-acetyl-3-(1-carboxyvinyl)-D-glucosamine + NADH + H+ (R03191, EC 1.3.1.98). Catalysed by UDP-N-acetylmuramate dehydrogenase: murB (CFF8240_0204). Alternatively: UDP-N-acetylmuramate + NADP+ <=> UDP-N-acetyl-3-(1-carboxyvinyl)-D-glucosamine + NADPH + H+ (R03192, EC 1.3.1.98). Catalysed by UDP-N-acetylmuramate dehydrogenase: murB.

## Tryptophan biosynthesis, chorismate => tryptophan (module M00023, complete in this genome)
1) Chorismate <=> Anthranilate. Chorismate + Ammonia <=> Anthranilate + Pyruvate + H2O (R00985, EC 4.1.3.27). Catalysed by anthranilate synthase component I: CFF8240_0350; anthranilate synthase/phosphoribosyltransferase: CFF8240_0351. Alternatively: Chorismate + L-Glutamine <=> Anthranilate + Pyruvate + L-Glutamate (R00986, EC 4.1.3.27). Catalysed by anthranilate synthase component I: CFF8240_0350; anthranilate synthase/phosphoribosyltransferase: CFF8240_0351.
2) Anthranilate <=> N-(5-Phospho-D-ribosyl)anthranilate. N-(5-Phospho-D-ribosyl)anthranilate + Diphosphate <=> Anthranilate + 5-Phospho-alpha-D-ribose 1-diphosphate (R01073, EC 2.4.2.18). Catalysed by anthranilate synthase/phosphoribosyltransferase: CFF8240_0351.
3) N-(5-Phospho-D-ribosyl)anthranilate <=> 1-(2-Carboxyphenylamino)-1-deoxy-D-ribulose 5-phosphate (R03509, EC 5.3.1.24). Catalysed by phosphoribosylanthranilate isomerase: trpF (CFF8240_0352).
4) 1-(2-Carboxyphenylamino)-1-deoxy-D-ribulose 5-phosphate <=> Indoleglycerol phosphate. 1-(2-Carboxyphenylamino)-1-deoxy-D-ribulose 5-phosphate <=> Indoleglycerol phosphate + CO2 + H2O (R03508, EC 4.1.1.48). Catalysed by indole-3-glycerol phosphate synthase: trpC (CFF8240_0640).
5) Indoleglycerol phosphate <=> L-Tryptophan. L-Serine + Indoleglycerol phosphate <=> L-Tryptophan + D-Glyceraldehyde 3-phosphate + H2O (R02722, EC 4.2.1.20). Catalysed by tryptophan synthase alpha chain: trpA (CFF8240_0354); tryptophan synthase beta chain: trpB (CFF8240_0353).

## Threonine biosynthesis, aspartate => homoserine => threonine (module M00018, complete in this genome)
1) L-Aspartate <=> 4-Phospho-L-aspartate. Reaction R00480 (CFF8240_1116), as in step 1 of module M00016.
2) 4-Phospho-L-aspartate <=> L-Aspartate 4-semialdehyde. Reaction R02291 (asd), as in step 2 of module M00016.
3) L-Aspartate 4-semialdehyde <=> L-Homoserine. L-Homoserine + NAD+ <=> L-Aspartate 4-semialdehyde + NADH + H+ (R01773, EC 1.1.1.3). Catalysed by homoserine dehydrogenase: CFF8240_0293. Alternatively: L-Homoserine + NADP+ <=> L-Aspartate 4-semialdehyde + NADPH + H+ (R01775, EC 1.1.1.3). Catalysed by homoserine dehydrogenase: CFF8240_0293.
4) L-Homoserine <=> O-Phospho-L-homoserine. ATP + L-Homoserine <=> ADP + O-Phospho-L-homoserine (R01771, EC 2.7.1.39). Catalysed by homoserine kinase: thrB (CFF8240_1495).
5) O-Phospho-L-homoserine <=> L-Threonine. O-Phospho-L-homoserine + H2O <=> L-Threonine + Orthophosphate (R01466, EC 4.2.3.1). Catalysed by threonine synthase: CFF8240_1082.

## Ornithine biosynthesis, glutamate => ornithine (module M00028, complete in this genome)
1) L-Glutamate <=> N-Acetyl-L-glutamate. Acetyl-CoA + L-Glutamate <=> CoA + N-Acetyl-L-glutamate (R00259, EC 2.3.1.1). Catalysed by amino-acid N-acetyltransferase: CFF8240_1184; glutamate N-acetyltransferase / amino-acid N-acetyltransferase: argJ (CFF8240_0973).
2) N-Acetyl-L-glutamate <=> N-Acetyl-L-glutamate 5-phosphate. ATP + N-Acetyl-L-glutamate <=> ADP + N-Acetyl-L-glutamate 5-phosphate (R02649, EC 2.7.2.8). Catalysed by acetylglutamate kinase: argB (CFF8240_1081).
3) N-Acetyl-L-glutamate 5-phosphate <=> N-Acetyl-L-glutamate 5-semialdehyde. N-Acetyl-L-glutamate 5-semialdehyde + Orthophosphate + NADP+ <=> N-Acetyl-L-glutamate 5-phosphate + NADPH + H+ (R03443, EC 1.2.1.38). Catalysed by N-acetyl-gamma-glutamyl-phosphate reductase: argC (CFF8240_0328).
4) N-Acetyl-L-glutamate 5-semialdehyde <=> N-Acetylornithine. N-Acetylornithine + 2-Oxoglutarate <=> N-Acetyl-L-glutamate 5-semialdehyde + L-Glutamate (R02283, EC 2.6.1.11). Catalysed by acetylornithine/N-succinyldiaminopimelate aminotransferase: CFF8240_0925.
5) N-Acetylornithine <=> L-Ornithine. N-Acetylornithine + L-Glutamate <=> L-Ornithine + N-Acetyl-L-glutamate (R02282, EC 2.3.1.35). Catalysed by glutamate N-acetyltransferase / amino-acid N-acetyltransferase: argJ.

## Guanine ribonucleotide biosynthesis, IMP => GDP,GTP (module M00050, complete in this genome)
1) IMP <=> Xanthosine 5'-phosphate. IMP + NAD+ + H2O <=> Xanthosine 5'-phosphate + NADH + H+ (R01130, EC 1.1.1.205). Catalysed by IMP dehydrogenase: guaB (CFF8240_0612).
2) Xanthosine 5'-phosphate <=> GMP. ATP + Xanthosine 5'-phosphate + Ammonia <=> AMP + Diphosphate + GMP (R01230, EC 6.3.5.2). Catalysed by GMP synthase (glutamine-hydrolysing): CFF8240_1264. Alternatively: ATP + Xanthosine 5'-phosphate + L-Glutamine + H2O <=> AMP + Diphosphate + GMP + L-Glutamate (R01231, EC 6.3.5.2). Catalysed by GMP synthase (glutamine-hydrolysing): CFF8240_1264.
3) GMP <=> GDP. ATP + GMP <=> ADP + GDP (R00332, EC 2.7.4.8). Catalysed by guanylate kinase: CFF8240_1436.
4) GDP <=> GTP. ATP + GDP <=> ADP + GTP (R00330, EC 2.7.4.6). Catalysed by nucleoside-diphosphate kinase: ndk.

## Pyrimidine ribonucleotide biosynthesis, UMP => UDP/UTP,CDP/CTP (module M00052, complete in this genome)
1) UMP <=> UDP. ATP + UMP <=> ADP + UDP (R00158, EC 2.7.4.22). Catalysed by uridylate kinase: pyrH (CFF8240_1214).
2) UDP <=> UTP. ATP + UDP <=> ADP + UTP (R00156, EC 2.7.4.6). Catalysed by nucleoside-diphosphate kinase: ndk.
3) UTP <=> CTP. ATP + UTP + Ammonia <=> ADP + Orthophosphate + CTP (R00571, EC 6.3.4.2). Catalysed by CTP synthase: pyrG (CFF8240_1754). Alternatively: ATP + UTP + L-Glutamine + H2O <=> ADP + Orthophosphate + CTP + L-Glutamate (R00573, EC 6.3.4.2). Catalysed by CTP synthase: pyrG.
4) CTP <=> CDP. ATP + CDP <=> ADP + CTP (R00570, EC 2.7.4.6). Catalysed by nucleoside-diphosphate kinase: ndk.

## ADP-LDmanHep biosynthesis, sedoheptulose-7P => ADP-LDmanHep (module M00064, complete in this genome)
1) Sedoheptulose 7-phosphate <=> D-glycero-beta-D-manno-Heptose 7-phosphate (R05645, EC 5.3.1.28). Catalysed by D-sedoheptulose 7-phosphate isomerase: gmhA (CFF8240_1410).
2) D-glycero-beta-D-manno-Heptose 7-phosphate <=> D-glycero-beta-D-manno-Heptose 1,7-bisphosphate. ATP + D-glycero-beta-D-manno-Heptose 7-phosphate <=> ADP + D-glycero-beta-D-manno-Heptose 1,7-bisphosphate (R05646, EC 2.7.1.167). Catalysed by D-beta-D-heptose 7-phosphate kinase / D-beta-D-heptose 1-phosphate adenosyltransferase: CFF8240_1413.
3) D-glycero-beta-D-manno-Heptose 1,7-bisphosphate <=> D-glycero-beta-D-manno-Heptose 1-phosphate. D-glycero-beta-D-manno-Heptose 1,7-bisphosphate + H2O <=> D-glycero-beta-D-manno-Heptose 1-phosphate + Orthophosphate (R05647, EC 3.1.3.82). Catalysed by D-glycero-D-manno-heptose 1,7-bisphosphate phosphatase: CFF8240_1415.
4) D-glycero-beta-D-manno-Heptose 1-phosphate <=> ADP-D-glycero-beta-D-manno-heptose. ATP + D-glycero-beta-D-manno-Heptose 1-phosphate <=> Diphosphate + ADP-D-glycero-beta-D-manno-heptose (R05644, EC 2.7.7.70). Catalysed by D-beta-D-heptose 7-phosphate kinase / D-beta-D-heptose 1-phosphate adenosyltransferase: CFF8240_1413.
5) ADP-D-glycero-beta-D-manno-heptose <=> ADP-L-glycero-beta-D-manno-heptose (R05176, EC 5.1.3.20). Catalysed by ADP-L-glycero-D-manno-heptose 6-epimerase: rfaD (CFF8240_1414).

## Pentose phosphate pathway, non-oxidative phase, fructose-6P => ribose-5P (module M00007, complete in this genome)
1) D-Fructose 6-phosphate + D-Glyceraldehyde 3-phosphate <=> D-Erythrose 4-phosphate + D-Xylulose 5-phosphate (R01067, EC 2.2.1.1). Catalysed by transketolase: tkt (CFF8240_0069), CFF8240_1587, CFF8240_1589.
2) D-Erythrose 4-phosphate + D-Fructose 6-phosphate <=> Sedoheptulose 7-phosphate + D-Glyceraldehyde 3-phosphate. Sedoheptulose 7-phosphate + D-Glyceraldehyde 3-phosphate <=> D-Erythrose 4-phosphate + D-Fructose 6-phosphate (R08575, EC 2.2.1.2). Catalysed by transaldolase: tal (CFF8240_0334).
3) Sedoheptulose 7-phosphate + D-Glyceraldehyde 3-phosphate <=> D-Ribose 5-phosphate + D-Xylulose 5-phosphate (R01641, EC 2.2.1.1). Catalysed by transketolase: tkt, CFF8240_1587, CFF8240_1589.
4) D-Xylulose 5-phosphate <=> D-Ribulose 5-phosphate. D-Ribulose 5-phosphate <=> D-Xylulose 5-phosphate (R01529, EC 5.1.3.1). Catalysed by ribulose-phosphate 3-epimerase: rpe (CFF8240_0861).
5) D-Ribulose 5-phosphate <=> D-Ribose 5-phosphate. D-Ribose 5-phosphate <=> D-Ribulose 5-phosphate (R01056, EC 5.3.1.6). Catalysed by ribose 5-phosphate isomerase B: rpiB (CFF8240_1171).

## Coenzyme A biosynthesis, pantothenate => CoA (module M00120, complete in this genome)
1) Pantothenate <=> D-4'-Phosphopantothenate. ATP + Pantothenate <=> ADP + D-4'-Phosphopantothenate (R03018, EC 2.7.1.33). Catalysed by type III pantothenate kinase: CFF8240_1150.
2) D-4'-Phosphopantothenate <=> (R)-4'-Phosphopantothenoyl-L-cysteine. CTP + D-4'-Phosphopantothenate + L-Cysteine <=> CMP + Diphosphate + (R)-4'-Phosphopantothenoyl-L-cysteine (R04231, EC 6.3.2.5). Catalysed by phosphopantothenoylcysteine decarboxylase / phosphopantothenate---cysteine ligase: coaBC (CFF8240_0752).
3) (R)-4'-Phosphopantothenoyl-L-cysteine <=> Pantetheine 4'-phosphate. (R)-4'-Phosphopantothenoyl-L-cysteine <=> Pantetheine 4'-phosphate + CO2 (R03269, EC 4.1.1.36). Catalysed by phosphopantothenoylcysteine decarboxylase / phosphopantothenate---cysteine ligase: coaBC.
4) Pantetheine 4'-phosphate <=> Dephospho-CoA. ATP + Pantetheine 4'-phosphate <=> Diphosphate + Dephospho-CoA (R03035, EC 2.7.7.3). Catalysed by pantetheine-phosphate adenylyltransferase: coaD (CFF8240_0892).
5) Dephospho-CoA <=> CoA. ATP + Dephospho-CoA <=> ADP + CoA (R00130, EC 2.7.1.24). Catalysed by dephospho-CoA kinase: coaE (CFF8240_1772).

## Biotin biosynthesis, pimeloyl-ACP/CoA => biotin (module M00123, complete in this genome)
1) Pimeloyl-[acyl-carrier protein] <=> 8-Amino-7-oxononanoate. Pimeloyl-[acyl-carrier protein] + L-Alanine <=> 8-Amino-7-oxononanoate + Acyl-carrier protein + CO2 (R10124, EC 2.3.1.47). Catalysed by 8-amino-7-oxononanoate synthase: CFF8240_0086.
2) New starting compound: Pimeloyl-CoA <=> 8-Amino-7-oxononanoate. Pimeloyl-CoA + L-Alanine <=> 8-Amino-7-oxononanoate + CoA + CO2 (R03210, EC 2.3.1.47). Catalysed by 8-amino-7-oxononanoate synthase: CFF8240_0086.
3) 8-Amino-7-oxononanoate <=> 7,8-Diaminononanoate. S-Adenosyl-L-methionine + 8-Amino-7-oxononanoate <=> S-Adenosyl-4-methylthio-2-oxobutanoate + 7,8-Diaminononanoate (R03231, EC 2.6.1.62). Catalysed by adenosylmethionine---8-amino-7-oxononanoate aminotransferase: bioA (CFF8240_0513).
4) 7,8-Diaminononanoate <=> Dethiobiotin. ATP + 7,8-Diaminononanoate + CO2 <=> ADP + Orthophosphate + Dethiobiotin (R03182, EC 6.3.3.3). Catalysed by dethiobiotin synthetase: bioD (CFF8240_0083).
5) Dethiobiotin <=> Biotin. Dethiobiotin + Sulfur donor + 2 S-Adenosyl-L-methionine + 2 e- + 2 H+ <=> Biotin + 2 L-Methionine + 2 5'-Deoxyadenosine (R01078, EC 2.8.1.6). Catalysed by biotin synthase: CFF8240_0176.

## Molybdenum cofactor biosynthesis, GTP => molybdenum cofactor (module M00880, complete in this genome)
1) GTP <=> (8S)-3',8-Cyclo-7,8-dihydroguanosine 5'-triphosphate. GTP + S-Adenosyl-L-methionine + Reduced acceptor <=> (8S)-3',8-Cyclo-7,8-dihydroguanosine 5'-triphosphate + 5'-Deoxyadenosine + L-Methionine + Acceptor (R09394, EC 4.1.99.22). Catalysed by GTP 3',8-cyclase: moaA (CFF8240_0221).
2) (8S)-3',8-Cyclo-7,8-dihydroguanosine 5'-triphosphate <=> Precursor Z. (8S)-3',8-Cyclo-7,8-dihydroguanosine 5'-triphosphate + H2O <=> Precursor Z + Diphosphate (R11372, EC 4.6.1.17). Catalysed by cyclic pyranopterin monophosphate synthase: moaC (CFF8240_0142).
3) Precursor Z <=> Molybdopterin. Precursor Z + 2 Thiocarboxy-[sulfur-carrier protein] <=> Molybdopterin + 2 Sulfur-carrier protein (R09395, EC 2.8.1.12). Catalysed by molybdopterin synthase catalytic subunit: CFF8240_0192.
4) Molybdopterin <=> Adenylated molybdopterin. ATP + Molybdopterin <=> Diphosphate + Adenylated molybdopterin (R09726, EC 2.7.7.75). Catalysed by molybdopterin adenylyltransferase: CFF8240_0858.
5) Adenylated molybdopterin <=> Molybdoenzyme molybdenum cofactor. Adenylated molybdopterin + Molybdate <=> Molybdoenzyme molybdenum cofactor + AMP + H2O (R09735, EC 2.10.1.1). Catalysed by molybdopterin molybdotransferase: CFF8240_0189, CFF8240_0889.

## Menaquinone biosynthesis, modified futalosine pathway (module M00931, complete in this genome)
1) Chorismate <=> 3-[(1-Carboxyvinyl)oxy]benzoate. Chorismate <=> 3-[(1-Carboxyvinyl)oxy]benzoate + H2O (R10666, EC 4.2.1.151). Catalysed by chorismate dehydratase: CFF8240_1558.
2) 3-[(1-Carboxyvinyl)oxy]benzoate <=> 6-Amino-6-deoxyfutalosine. S-Adenosyl-L-methionine + 3-[(1-Carboxyvinyl)oxy]benzoate + H2O <=> 6-Amino-6-deoxyfutalosine + L-Methionine + HCO3- (R10667, EC 2.5.1.120). Catalysed by aminodeoxyfutalosine synthase: CFF8240_0584.
3) 6-Amino-6-deoxyfutalosine <=> Dehypoxanthine futalosine. 6-Amino-6-deoxyfutalosine + H2O <=> Dehypoxanthine futalosine + Adenine (R10668, EC 3.2.2.30). Catalysed by adenosylhomocysteine/aminodeoxyfutalosine nucleosidase: mtnN (CFF8240_1515).
4) Dehypoxanthine futalosine <=> Cyclic dehypoxanthine futalosine. Dehypoxanthine futalosine + S-Adenosyl-L-methionine <=> Cyclic dehypoxanthine futalosine + 5'-Deoxyadenosine + L-Methionine (R08588, EC 1.21.98.1). Catalysed by cyclic dehypoxanthinyl futalosine synthase: CFF8240_0801.
5) Cyclic dehypoxanthine futalosine <=> 1,4-Dihydroxy-6-naphthoate. Cyclic dehypoxanthine futalosine <=> 1,4-Dihydroxy-6-naphthoate + Glycerone (R08589, EC 4.1.99.29). Catalysed by 5,8-dihydroxy-2-naphthoate synthase: CFF8240_0202.

## Adenine ribonucleotide biosynthesis, IMP => ADP,ATP (module M00049, complete in this genome)
1) IMP <=> N6-(1,2-Dicarboxyethyl)-AMP. GTP + IMP + L-Aspartate <=> GDP + Orthophosphate + N6-(1,2-Dicarboxyethyl)-AMP (R01135, EC 6.3.4.4). Catalysed by adenylosuccinate synthase: purA (CFF8240_0370).
2) N6-(1,2-Dicarboxyethyl)-AMP <=> AMP. N6-(1,2-Dicarboxyethyl)-AMP <=> Fumarate + AMP (R01083, EC 4.3.2.2). Catalysed by adenylosuccinate lyase: purB (CFF8240_1819).
3) AMP <=> ADP. ATP + AMP <=> 2 ADP (R00127, EC 2.7.4.3). Catalysed by adenylate kinase: CFF8240_1197.
4) ADP <=> ATP. ATP + NDP <=> ADP + Nucleoside triphosphate (R00331, EC 2.7.4.6). Catalysed by nucleoside-diphosphate kinase: ndk.

## CMP-KDO biosynthesis, ribulose-5P => CMP-KDO (module M00063, complete in this genome)
1) D-Ribulose 5-phosphate <=> D-Arabinose 5-phosphate. D-Arabinose 5-phosphate <=> D-Ribulose 5-phosphate (R01530, EC 5.3.1.13). Catalysed by arabinose-5-phosphate isomerase: CFF8240_1810.
2) D-Arabinose 5-phosphate <=> 3-Deoxy-D-manno-octulosonate 8-phosphate. 3-Deoxy-D-manno-octulosonate 8-phosphate + Orthophosphate <=> Phosphoenolpyruvate + D-Arabinose 5-phosphate + H2O (R03254, EC 2.5.1.55). Catalysed by 2-dehydro-3-deoxyphosphooctonate aldolase (KDO 8-P synthase): kdsA (CFF8240_1337).
3) 3-Deoxy-D-manno-octulosonate 8-phosphate <=> 3-Deoxy-D-manno-octulosonate. 3-Deoxy-D-manno-octulosonate 8-phosphate + H2O <=> 3-Deoxy-D-manno-octulosonate + Orthophosphate (R03350, EC 3.1.3.45). Catalysed by 3-deoxy-D-manno-octulosonate 8-phosphate phosphatase (KDO 8-P phosphatase): CFF8240_1188.
4) 3-Deoxy-D-manno-octulosonate <=> CMP-3-deoxy-D-manno-octulosonate. CTP + 3-Deoxy-D-manno-octulosonate <=> Diphosphate + CMP-3-deoxy-D-manno-octulosonate (R03351, EC 2.7.7.38). Catalysed by 3-deoxy-manno-octulosonate cytidylyltransferase (CMP-KDO synthetase): kdsB (CFF8240_1083).

## Leucine biosynthesis, 2-oxoisovalerate => 2-oxoisocaproate (module M00432, complete in this genome)
1) 3-Methyl-2-oxobutanoic acid + Acetyl-CoA <=> alpha-Isopropylmalate. alpha-Isopropylmalate + CoA <=> Acetyl-CoA + 3-Methyl-2-oxobutanoic acid + H2O (R01213, EC 2.3.3.13). Catalysed by 2-isopropylmalate synthase: CFF8240_0690, leuA (CFF8240_1344).
2) alpha-Isopropylmalate => (2R,3S)-3-Isopropylmalate. alpha-Isopropylmalate <=> 2-Isopropylmaleate + H2O (R03968, EC 4.2.1.33). Catalysed by 3-isopropylmalate/(R)-2-methylmalate dehydratase large subunit: leuC (CFF8240_0195); 3-isopropylmalate/(R)-2-methylmalate dehydratase small subunit: CFF8240_1021. Then: (2R,3S)-3-Isopropylmalate <=> 2-Isopropylmaleate + H2O (R04001, EC 4.2.1.33). Catalysed by 3-isopropylmalate/(R)-2-methylmalate dehydratase large subunit: leuC; 3-isopropylmalate/(R)-2-methylmalate dehydratase small subunit: CFF8240_1021.
3) (2R,3S)-3-Isopropylmalate <=> 4-Methyl-2-oxopentanoate. (2R,3S)-3-Isopropylmalate + NAD+ <=> (2S)-2-Isopropyl-3-oxosuccinate + NADH + H+ (R04426, EC 1.1.1.85). Catalysed by 3-isopropylmalate dehydrogenase: leuB (CFF8240_1020). Then: 4-Methyl-2-oxopentanoate + CO2 <=> (2S)-2-Isopropyl-3-oxosuccinate (R01652). Non-enzymatic.

## Fatty acid biosynthesis, initiation (module M00082, complete in this genome)
1) Acetyl-CoA <=> Malonyl-CoA. ATP + Acetyl-CoA + HCO3- <=> ADP + Orthophosphate + Malonyl-CoA (R00742, EC 6.4.1.2). Catalysed by acetyl-CoA carboxylase, biotin carboxylase subunit: accC (CFF8240_1564); acetyl-CoA carboxylase carboxyl transferase subunit alpha: accA (CFF8240_1364); acetyl-CoA carboxylase carboxyl transferase subunit beta: accD (CFF8240_0251); acetyl-CoA carboxylase biotin carboxyl carrier protein: accB (CFF8240_1565).
2) Malonyl-CoA <=> Malonyl-[acyl-carrier protein]. Malonyl-CoA + Acyl-carrier protein <=> CoA + Malonyl-[acyl-carrier protein] (R01626, EC 2.3.1.39). Catalysed by [acyl-carrier-protein] S-malonyltransferase: fabD (CFF8240_1516).
3) From the substrate of step 1: Acetyl-CoA <=> Acetyl-[acyl-carrier protein]. Reaction R01624. No gene is listed for this step.
4) Acetyl-[acyl-carrier protein] + Malonyl-[acyl-carrier protein] <=> Acetoacetyl-[acp]. Reaction R04355 (CFF8240_1363), as in step 1 of module M00083.
* Alternative to steps 3-4: Acetyl-CoA + Malonyl-[acyl-carrier protein] <=> Acetoacetyl-[acp]. Acetyl-CoA + Malonyl-[acyl-carrier protein] <=> Acetoacetyl-[acp] + CoA + CO2 (R10707, EC 2.3.1.180). Catalysed by 3-oxoacyl-[acyl-carrier-protein] synthase III: CFF8240_0237.

## Serine biosynthesis, glycerate-3P => serine (module M00020, complete in this genome)
1) 3-Phospho-D-glycerate <=> 3-Phosphonooxypyruvate. 3-Phospho-D-glycerate + NAD+ <=> 3-Phosphonooxypyruvate + NADH + H+ (R01513, EC 1.1.1.95). Catalysed by D-3-phosphoglycerate dehydrogenase / 2-oxoglutarate reductase: serA (CFF8240_1248).
2) 3-Phosphonooxypyruvate <=> O-Phospho-L-serine. O-Phospho-L-serine + 2-Oxoglutarate <=> 3-Phosphonooxypyruvate + L-Glutamate (R04173, EC 2.6.1.52). Catalysed by phosphoserine aminotransferase: serC (CFF8240_0254).
3) O-Phospho-L-serine <=> L-Serine. O-Phospho-L-serine + H2O <=> L-Serine + Orthophosphate (R00582, EC 3.1.3.3). Catalysed by phosphoserine phosphatase: serB (CFF8240_0333).

## Proline biosynthesis, glutamate => proline (module M00015, complete in this genome)
1) L-Glutamate <=> L-Glutamyl 5-phosphate. ATP + L-Glutamate <=> ADP + L-Glutamyl 5-phosphate (R00239, EC 2.7.2.11). Catalysed by glutamate 5-kinase: proB (CFF8240_1535).
2) L-Glutamyl 5-phosphate <=> L-Glutamate 5-semialdehyde. L-Glutamate 5-semialdehyde + Orthophosphate + NADP+ <=> L-Glutamyl 5-phosphate + NADPH + H+ (R03313, EC 1.2.1.41). Catalysed by glutamate-5-semialdehyde dehydrogenase: proA (CFF8240_0634).
3) L-Glutamate 5-semialdehyde <=> (S)-1-Pyrroline-5-carboxylate. L-Glutamate 5-semialdehyde <=> (S)-1-Pyrroline-5-carboxylate + H2O (R03314). Non-enzymatic.
4) (S)-1-Pyrroline-5-carboxylate <=> L-Proline. L-Proline + NADP+ <=> (S)-1-Pyrroline-5-carboxylate + NADPH + H+ (R01251, EC 1.5.1.2). Catalysed by pyrroline-5-carboxylate reductase: CFF8240_1569.

## Dissimilatory nitrate reduction, nitrate => ammonia (module M00530, complete in this genome)
1) Nitrate <=> Nitrite. Nitrite + Acceptor + H2O <=> Nitrate + Reduced acceptor (R00798, EC 1.7.99.-). Catalysed by nitrate reductase (cytochrome): napA (CFF8240_1161); nitrate reductase (cytochrome), electron transfer subunit: napB (CFF8240_1158). Alternatively: 2 Ferrocytochrome + Nitrate <=> 2 Ferricytochrome + Nitrite + H2O (R03071, EC 1.9.6.1). Catalysed by nitrate reductase (cytochrome): napA.
2) Nitrite <=> Ammonia. Ammonia + 2 H2O + 6 Ferricytochrome c <=> Nitrite + 6 Ferrocytochrome c + 6 H+ (R05712, EC 1.7.2.2). Catalysed by nitrite reductase (cytochrome c-552): nrfA (CFF8240_1244); cytochrome c nitrite reductase small subunit: CFF8240_1243.

## Phosphatidylethanolamine (PE) biosynthesis, PA => PS => PE (module M00093, complete in this genome)
1) Phosphatidate <=> CDP-diacylglycerol. CTP + Phosphatidate <=> Diphosphate + CDP-diacylglycerol (R01799, EC 2.7.7.41). Catalysed by phosphatidate cytidylyltransferase: cdsA (CFF8240_0209).
2) CDP-diacylglycerol <=> Phosphatidylserine. CDP-diacylglycerol + L-Serine <=> CMP + Phosphatidylserine (R01800, EC 2.7.8.8). Catalysed by CDP-diacylglycerol---serine O-phosphatidyltransferase: pssA (CFF8240_1345).
3) Phosphatidylserine <=> Phosphatidylethanolamine. Phosphatidylserine <=> Phosphatidylethanolamine + CO2 (R02055, EC 4.1.1.65). Catalysed by phosphatidylserine decarboxylase: psd (CFF8240_1154), psd (CFF8240_1346).

## Arginine biosynthesis, ornithine => arginine (module M00844, complete in this genome)
1) Carbamoyl phosphate + L-Ornithine <=> L-Citrulline. Carbamoyl phosphate + L-Ornithine <=> Orthophosphate + L-Citrulline (R01398, EC 2.1.3.3). Catalysed by ornithine carbamoyltransferase: argF (CFF8240_1573).
2) L-Citrulline + L-Aspartate <=> N-(L-Arginino)succinate. ATP + L-Citrulline + L-Aspartate <=> AMP + Diphosphate + N-(L-Arginino)succinate (R01954, EC 6.3.4.5). Catalysed by argininosuccinate synthase: argG (CFF8240_0842).
3) N-(L-Arginino)succinate <=> L-Arginine + Fumarate. N-(L-Arginino)succinate <=> Fumarate + L-Arginine (R01086, EC 4.3.2.1). Catalysed by argininosuccinate lyase: argH (CFF8240_1295).

## UDP-BacNAc4NAc biosynthesis, UDP-GlcNAc => UDP-BacNAc4NAc (module M01010, complete in this genome)
1) UDP-N-acetyl-alpha-D-glucosamine <=> UDP-2-acetamido-4-dehydro-2,6-dideoxyglucose. UDP-N-acetyl-alpha-D-glucosamine <=> UDP-2-acetamido-4-dehydro-2,6-dideoxyglucose + H2O (R10266, EC 4.2.1.135). Catalysed by UDP-N-acetylglucosamine 4,6-dehydratase: CFF8240_1354.
2) UDP-2-acetamido-4-dehydro-2,6-dideoxyglucose <=> UDP-2-acetamido-4-amino-2,4,6-trideoxy-alpha-D-glucose. UDP-2-acetamido-4-amino-2,4,6-trideoxy-alpha-D-glucose + 2-Oxoglutarate <=> UDP-2-acetamido-4-dehydro-2,6-dideoxyglucose + L-Glutamate (R04529, EC 2.6.1.34). Catalysed by UDP-N-acetylbacillosamine transaminase: CFF8240_1355.
3) UDP-2-acetamido-4-amino-2,4,6-trideoxy-alpha-D-glucose <=> UDP-N,N'-diacetylbacillosamine. UDP-2-acetamido-4-amino-2,4,6-trideoxy-alpha-D-glucose + Acetyl-CoA <=> UDP-N,N'-diacetylbacillosamine + CoA (R10099, EC 2.3.1.203). Catalysed by UDP-N-acetylbacillosamine N-acetyltransferase: CFF8240_1380.

## Cysteine biosynthesis, serine => cysteine (module M00021, complete in this genome)
1) L-Serine <=> O-Acetyl-L-serine. L-Serine + Acetyl-CoA <=> O-Acetyl-L-serine + CoA (R00586, EC 2.3.1.30). Catalysed by serine O-acetyltransferase: cysE (CFF8240_0896).
2) O-Acetyl-L-serine + Hydrogen sulfide <=> L-Cysteine. O-Acetyl-L-serine + Hydrogen sulfide <=> L-Cysteine + Acetate (R00897, EC 2.5.1.47). Catalysed by cysteine synthase: cysK (CFF8240_0922).

## Phosphate acetyltransferase-acetate kinase pathway, acetyl-CoA => acetate (module M00579, complete in this genome)
1) Acetyl-CoA <=> Acetyl phosphate. Acetyl-CoA + Orthophosphate <=> CoA + Acetyl phosphate (R00230, EC 2.3.1.8). Catalysed by phosphate acetyltransferase: CFF8240_0813.
2) Acetyl phosphate <=> Acetate. ATP + Acetate <=> ADP + Acetyl phosphate (R00315, EC 2.7.2.1). Catalysed by acetate kinase: ackA (CFF8240_0812).

## Proline degradation, proline => glutamate (module M00970, complete in this genome)
1) L-Proline <=> (S)-1-Pyrroline-5-carboxylate. L-Proline + Quinone <=> (S)-1-Pyrroline-5-carboxylate + Hydroquinone (R01253, EC 1.5.5.2). Catalysed by RHH-type transcriptional regulator, proline utilization regulon repressor / proline dehydrogenase / delta 1-pyrroline-5-carboxylate dehydrogenase: CFF8240_1241.
2) (S)-1-Pyrroline-5-carboxylate <=> L-Glutamate 5-semialdehyde. L-Glutamate 5-semialdehyde <=> (S)-1-Pyrroline-5-carboxylate + H2O (R03314). Non-enzymatic.
3) L-Glutamate 5-semialdehyde <=> L-Glutamate. L-Glutamate 5-semialdehyde + NADP+ + H2O <=> L-Glutamate + NADPH + H+ (R13148, EC 1.2.1.88). Catalysed by RHH-type transcriptional regulator, proline utilization regulon repressor / proline dehydrogenase / delta 1-pyrroline-5-carboxylate dehydrogenase: CFF8240_1241.

## UDP-GlcA/GalA biosynthesis, UDP-Glc => UDP-GlcA => UDP-GalA (module M00999, complete in this genome)
1) UDP-glucose <=> UDP-glucuronate. UDP-glucose + H2O + 2 NAD+ <=> UDP-glucuronate + 2 NADH + 2 H+ (R00286, EC 1.1.1.22). Catalysed by UDPglucose 6-dehydrogenase: CFF8240_1388.
2) UDP-glucuronate <=> UDP-D-galacturonate (R01385, EC 5.1.3.6). Catalysed by UDP-glucuronate 4-epimerase: CFF8240_1396.

## UDP-Galf biosynthesis, UDP-Glc => UDP-Galf (module M01004, complete in this genome)
1) UDP-glucose <=> UDP-alpha-D-galactose (R00291, EC 5.1.3.2). Catalysed by UDP-glucose 4-epimerase: galE (CFF8240_1392).
2) UDP-alpha-D-galactose <=> UDP-alpha-D-galactofuranose (R00505, EC 5.4.99.9). Catalysed by UDP-galactopyranose mutase: CFF8240_1602.

## Citrate cycle (TCA cycle, Krebs cycle) (module M00009, partly present)
1) Acetyl-CoA + Oxaloacetate <=> Citrate. Reaction R00351 (gltA), as in step 1 of module M00010.
2) Citrate <=> Isocitrate. Reaction R01325 (acnB), as in step 2 of module M00010. Then: Reaction R01900 (acnB), as in step 2 of module M00010. Alternatively: Reaction R01324 (acnB), as in step 2 of module M00010.
3) Isocitrate <=> 2-Oxoglutarate. Reaction R01899 (CFF8240_0913), as in step 3 of module M00010. Then: Reaction R00268 (CFF8240_0913), as in step 3 of module M00010. Alternatively: Reaction R00267 (CFF8240_0913), as in step 3 of module M00010.
4) 2-Oxoglutarate + Enzyme N6-(lipoyl)lysine => [Dihydrolipoyllysine-residue succinyltransferase] S-succinyldihydrolipoyllysine. Reaction R00621 then R03316 or R01700. No gene is listed for this step.
5) [Dihydrolipoyllysine-residue succinyltransferase] S-succinyldihydrolipoyllysine => Succinyl-CoA + Enzyme N6-(dihydrolipoyl)lysine. Reaction R02570. No gene is listed for this step.
6) Enzyme N6-(dihydrolipoyl)lysine <=> Enzyme N6-(lipoyl)lysine. Reaction R07618. No gene is listed for this step.
* Alternative to steps 4-5: 2-Oxoglutarate <=> Succinyl-CoA. 2 Reduced ferredoxin + Succinyl-CoA + CO2 + 2 H+ <=> 2 Oxidized ferredoxin + 2-Oxoglutarate + CoA (R01197, EC 1.2.7.11, 1.2.7.3). Catalysed by 2-oxoglutarate/2-oxoacid ferredoxin oxidoreductase subunit alpha: CFF8240_0908; 2-oxoglutarate/2-oxoacid ferredoxin oxidoreductase subunit beta: CFF8240_0907; 2-oxoglutarate ferredoxin oxidoreductase subunit delta: CFF8240_0909; 2-oxoglutarate ferredoxin oxidoreductase subunit gamma: CFF8240_0906.
7) Succinyl-CoA <=> Succinate. ATP + Succinate + CoA <=> ADP + Orthophosphate + Succinyl-CoA (R00405, EC 6.2.1.5). Catalysed by succinyl-CoA synthetase alpha subunit: sucD (CFF8240_0910); succinyl-CoA synthetase beta subunit: CFF8240_0911.
8) Succinate <=> Fumarate. Quinone + Succinate <=> Hydroquinone + Fumarate (R02164, EC 1.3.5.1). Catalysed by succinate dehydrogenase flavoprotein subunit: CFF8240_0415; succinate dehydrogenase iron-sulfur subunit: CFF8240_0414; succinate dehydrogenase subunit C: CFF8240_0416.
9) Fumarate <=> (S)-Malate. (S)-Malate <=> Fumarate + H2O (R01082, EC 4.2.1.2). Catalysed by fumarate hydratase, class II: fumC (CFF8240_0965).
10) (S)-Malate <=> Oxaloacetate. (S)-Malate + NAD+ <=> Oxaloacetate + NADH + H+ (R00342, EC 1.1.1.37). Catalysed by malate dehydrogenase: CFF8240_0912. Alternatively: (S)-Malate + Quinone <=> Oxaloacetate + Hydroquinone (R00361, EC 1.1.5.4). Catalysed by malate dehydrogenase (quinone): CFF8240_0628.

## Reductive citrate cycle (Arnon-Buchanan cycle) (module M00173, partly present)
1) Acetyl-CoA <=> Pyruvate. 2 Reduced ferredoxin + Acetyl-CoA + CO2 + 2 H+ <=> 2 Oxidized ferredoxin + Pyruvate + CoA (R01196, EC 1.2.7.1, 1.2.7.11). Catalysed by 2-oxoglutarate/2-oxoacid ferredoxin oxidoreductase subunit alpha: CFF8240_0908; 2-oxoglutarate/2-oxoacid ferredoxin oxidoreductase subunit beta: CFF8240_0907; pyruvate-ferredoxin/flavodoxin oxidoreductase: nifJ (CFF8240_0392). Alternatively: Pyruvate + CoA + Oxidized flavodoxin <=> Acetyl-CoA + CO2 + Reduced flavodoxin (R10866, EC 1.2.8.1). Catalysed by pyruvate-ferredoxin/flavodoxin oxidoreductase: nifJ.
2) Pyruvate <=> Phosphoenolpyruvate. Reaction R00199 or R00206. No gene is listed for this step.
3) Phosphoenolpyruvate <=> Oxaloacetate. Reaction R00345. No gene is listed for this step.
* Alternative to steps 2-3: Pyruvate <=> Oxaloacetate. ATP + Pyruvate + HCO3- <=> ADP + Orthophosphate + Oxaloacetate (R00344, EC 6.4.1.1). Catalysed by pyruvate carboxylase subunit A: CFF8240_0676; pyruvate carboxylase subunit B: CFF8240_1293.
4) Oxaloacetate <=> (S)-Malate. Reaction R00342 (CFF8240_0912), as in step 10 of module M00009.
5) (S)-Malate <=> Fumarate. Reaction R01082 (fumC), as in step 9 of module M00009.
6) Fumarate <=> Succinate. Reaction R02164 (CFF8240_0415, CFF8240_0414, CFF8240_0416), as in step 8 of module M00009.
7) Succinate <=> Succinyl-CoA. Reaction R00405 (sucD, CFF8240_0911), as in step 7 of module M00009.
8) Succinyl-CoA <=> 2-Oxoglutarate. Reaction R01197 (CFF8240_0908, CFF8240_0907, CFF8240_0909, CFF8240_0906), as in the alternative to steps 4-5 of module M00009.
9) 2-Oxoglutarate <=> Isocitrate. Reaction R00267 (CFF8240_0913), as in step 3 of module M00010.
10) Isocitrate <=> cis-Aconitate. Reaction R01900 (acnB), as in step 2 of module M00010.
11) cis-Aconitate <=> Citrate. Reaction R01325 (acnB), as in step 2 of module M00010.
12) Citrate <=> (3S)-Citryl-CoA. Reaction R01322. No gene is listed for this step.
13) (3S)-Citryl-CoA <=> Oxaloacetate + Acetyl-CoA. Reaction R00354. No gene is listed for this step.

## De novo purine biosynthesis, PRPP + glutamine => IMP (module M00048, partly present)
1) 5-Phospho-alpha-D-ribose 1-diphosphate + L-Glutamine <=> 5-Phosphoribosylamine. 5-Phosphoribosylamine + Diphosphate + L-Glutamate <=> L-Glutamine + 5-Phospho-alpha-D-ribose 1-diphosphate + H2O (R01072, EC 2.4.2.14). Catalysed by amidophosphoribosyltransferase: purF (CFF8240_0299).
2) 5-Phosphoribosylamine <=> 5'-Phosphoribosylglycinamide. ATP + 5-Phosphoribosylamine + Glycine <=> ADP + Orthophosphate + 5'-Phosphoribosylglycinamide (R04144, EC 6.3.4.13). Catalysed by phosphoribosylamine---glycine ligase: purD (CFF8240_1261).
3) 5'-Phosphoribosylglycinamide <=> 5'-Phosphoribosyl-N-formylglycinamide. 10-Formyltetrahydrofolate + 5'-Phosphoribosylglycinamide <=> Tetrahydrofolate + 5'-Phosphoribosyl-N-formylglycinamide (R04325, EC 2.1.2.2). Catalysed by phosphoribosylglycinamide formyltransferase 1: purN (CFF8240_1687).
